Inositol phosphate metabolism in Lactobacillus rhamnosus GG ATCC 53103
Subsystem of AGORA2 Lactobacillus rhamnosus GG ATCC 53103, a genome-scale metabolic model of Lactobacillus rhamnosus GG ATCC 53103, version 2.01. It holds 10 reactions and 7 genes.
Reactions are grouped by the subsystem they have in other AGORA2 strains.

1. Myo-Inositol 1-Phosphatase, EC 3.1.3.25
   H2O + 1D-myo-inositol 1-phosphate(2-) → myo-inositol + phosphate  (cytoplasm)
   Genes: 568703.33.peg.1322

2. inositol 2 dehydrogenase, EC 1.1.1.18
   myo-inositol + NAD+ → 2-Inosose + H+ + NADH  (cytoplasm)
   Genes: 568703.33.peg.273

3. 2-Inosose dehydratase, EC 4.2.1.44
   2-Inosose → D-2,3-Diketo 4-deoxy-epi-inositol + H2O  (cytoplasm)
   Genes: 568703.33.peg.274

4. D-2,3-Diketo 4-deoxy-epi-inositol dehydratase, EC 3.7.1
   D-2,3-Diketo 4-deoxy-epi-inositol + H2O → 2-deoxy-5-keto-D-gluconic acid + H+  (cytoplasm)
   Genes: 568703.33.peg.271

5. 5-deoxy-glucuronate isomerase (EC 5.3.1.-), EC 5.3.1.30
   5-Deoxy glucuronic acid ⇌ 2-deoxy-5-keto-D-gluconic acid  (cytoplasm)
   Genes: 568703.33.peg.269

6. 2-Deoxy-5-Keto-D-gluconate kinase, EC 2.7.1.92
   ATP + 2-deoxy-5-keto-D-gluconic acid → ADP + 6-phosphonato-5-dehydro-2-deoxy-D-gluconate(3-) + H+  (cytoplasm)
   Genes: 568703.33.peg.269 and 568703.33.peg.270

7. 2-Deoxy-5-keto-D-gluconate 6-phosphate aldolase, EC 4.1.2.29
   6-phosphonato-5-dehydro-2-deoxy-D-gluconate(3-) → Dihydroxyacetone phosphate + 3-oxopropanoate  (cytoplasm)
   Genes: 568703.33.peg.199

8. D-2,3-Dikety 4-deoxy-epi-inisitol dehydratase, EC 3.7.1.22
   D-2,3-Diketo 4-deoxy-epi-inositol + H2O → 5-Deoxy glucuronic acid + H+  (cytoplasm)
   Genes: 568703.33.peg.271

9. Myo-Inositol 3-Phosphatase, EC 3.1.3.25
   H2O + 1D-myo-inositol 3-phosphate(2-) → myo-inositol + phosphate  (cytoplasm)
   Genes: 568703.33.peg.1322

10. Myo-Inositol 4-Phosphatase, EC 3.1.3.25
   H2O + 1D-myo-inositol 4-phosphate(2-) → myo-inositol + phosphate  (cytoplasm)
   Genes: 568703.33.peg.1322